Pentose phosphate pathway in Campylobacter jejuni 32488
Subsystem of 1338035.3 (emmamglass/Bacterial_Pathogens_GENRE_Database), a genome-scale metabolic model of Campylobacter jejuni 32488. It holds 11 reactions and 14 genes.
The model file names no subsystems; reactions are grouped by the subsystem or pathway that their identifiers have in BiGG, VMH, KEGG or MetaCyc, so a group may be only a fragment of its pathway.
The model names genes by KEGG entries, such as cje:Cj0925. These are probably homologs, not this organism's own genes.

1. 5-phosphoribose pyrophosphorylase (rxn38273_c), EC 2.7.6.1
   ribose-5-phosphate + ATP <-> AMP + H+ + PRPP  (cytosol)
   Genes: cje:Cj0918c

2. 5-phosphoribose isomerase (rxn38284_c), EC 5.3.1.6
   ribose-5-phosphate <-> D-Ribulose5-phosphate  (cytosol)
   Genes: cje:Cj0925 or pcay:FRD00_24375 or hor:Hore_17930

3. Erythrose-4-Phosphate Epimerase (rxn28146_c), EC 5.1.3.1
   D-Ribulose5-phosphate <-> D-Xylulose5-phosphate  (cytosol)
   Genes: cje:Cj0451

4. Transketolase (rxn34273_c), EC 2.2.1.1
   D-Xylulose5-phosphate + alpha-D-Ribose 5-phosphate <-> Glyceraldehyde3-phosphate + Sedoheptulose7-phosphate  (cytosol)
   Genes: cjz:M635_03915

5. Transaldolase (rxn33318_c), EC 2.2.1.2
   Glyceraldehyde3-phosphate + Sedoheptulose7-phosphate <-> D-Erythrose4-phosphate + D-fructose-6-phosphate  (cytosol)
   Genes: cje:Cj0281c

6. D-Fructose 6-phosphate:D-glyceraldehyde-3-phosphate glycolaldehyde transferase (rxn27536_c), EC 2.2.1.1
   D-Xylulose5-phosphate + D-Erythrose4-phosphate <-> Glyceraldehyde3-phosphate + 6-O-phosphonato-beta-D-fructofuranose  (cytosol)
   Genes: cjz:M635_03915

7. 2-Deoxy-D-Ribose-5-Phosphate Acetaldehyde-Lyase (D-Glyceraldehyde-3-Phosphate-Forming) (rxn00784_c), EC 4.1.2.4
   deoxyribose-5-phosphate <-> Acetaldehyde + Glyceraldehyde3-phosphate  (cytosol)
   Genes: tid:Thein_0176

8. Phosphoglucomutase (rxn34262_c), EC 5.4.2.2, 5.4.2.7
   Ribose 1-phosphate <-> alpha-D-Ribose 5-phosphate  (cytosol)
   Genes: scou:SCORR_v1c07590 or cjz:M635_02710

9. ATP:2-dehydro-3-deoxy-D-gluconate 6-phosphotransferase (rxn15220_c), EC 2.7.1.45
   ATP + 2-keto-3-deoxygluconate <-> 2-Dehydro-3-deoxy-D-galactonate 6-phosphate + ADP + H+  (cytosol)
   Genes: sulz:C1J03_17390

10. D-Gluconate:(acceptor) 2-oxidoreductase (rxn01279_c), EC 1.1.99.3
   GLCN + FAD <-> 2-Dehydro-D-gluconate + FADH2  (cytosol)
   Genes: cjn:ICDCCJ07001_378 or cjz:M635_06385

11. ATP:(R)-glycerate 2-phosphotransferase (rxn27876_c), EC 2.7.1.-, 2.7.1.165, 2.7.1.31
   ATP + Glycerate <-> ADP + H+ + 2-Phospho-D-glycerate  (cytosol)
   Genes: tni:TVNIR_3182

Genes: cje:Cj0281c, cje:Cj0918c, cje:Cj0925, pcay:FRD00_24375, hor:Hore_17930, scou:SCORR_v1c07590, cjz:M635_02710, cjz:M635_03915, sulz:C1J03_17390, cjn:ICDCCJ07001_378, cjz:M635_06385, cje:Cj0451, tni:TVNIR_3182, tid:Thein_0176